One subsystem of SRR9220693.asm1 (Gibbons-Lab/2021_microbiome_course_data), a genome-scale metabolic model of an organism or community that the file does not name: 33 reactions and 5 genes.
The model file names no subsystems; reactions are grouped by the subsystem or pathway that their identifiers have in BiGG, VMH, KEGG or MetaCyc, so a group may be only a fragment of its pathway.

1. Acetyl-CoA carboxylase, EC 6.4.1.2
   Acetyl-CoA + ATP + Bicarbonate -> ADP + H+ + Malonyl CoA + Phosphate  (cytosol)
   Genes: k141_25_189 or k141_25_190 or (k141_25_189 and k141_25_190)
   Rhea 11308, 11309; KEGG R00742; MetaNetX MNXR95219

2. Malonyl-CoA-ACP transacylase, EC 2.3.1.-, 2.3.1.0, 2.3.1.39, 2.3.1.85, 2.3.1.86
   Acyl carrier protein + Malonyl CoA <-> CoA + Malonyl-[acyl-carrier protein]  (cytosol)
   Genes: k141_25_188
   KEGG R01626; MetaNetX MNXR101421

3. Acyl-CoA dehydrogenase (hexadecanoyl-CoA), EC 1.3.3.6, 1.3.8.7, 1.3.8.8, 1.3.8.9, 1.3.99.-, 1.3.99.3
   FAD + Palmitoyl-CoA (n-C16:0CoA) <-> FADH2 + Trans-Hexadec-2-enoyl-CoA  (cytosol)
   Rhea 30747, 30748; KEGG R01279; MetaNetX MNXR95301

4. 3-cis-2-trans-enoyl-CoA isomerase, EC 5.3.3.8
   Hexadecenoyl-CoA (n-C16:1CoA) <-> Trans-Hexadec-2-enoyl-CoA  (cytosol)
   Genes: k141_22_239
   MetaNetX MNXR96941

5. 3-hydroxyacyl-CoA dehydratase (3-hydroxyhexadecanoyl-CoA), EC 4.2.1.17, 4.2.1.74
   (S)-3-Hydroxyhexadecanoyl-CoA <-> H2O + Trans-Hexadec-2-enoyl-CoA  (cytosol)
   Genes: k141_22_239
   Rhea 31163, 31164; KEGG R04738; MetaNetX MNXR97892

6. Acetyl-CoA:oxalate CoA-transferase
   Acetyl-CoA + Oxalate <-> Acetate + Oxalyl-CoA  (cytosol)
   Genes: k141_11_33

7. 3-cis-2-trans-enoyl-CoA isomerase, EC 5.3.3.8
   Tetradecenoyl-CoA (n-C14:1CoA) <-> Trans-Tetradec-2-enoyl-CoA  (cytosol)
   Genes: k141_22_239
   MetaNetX MNXR96940

8. 3-hydroxyacyl-CoA dehydratase (3-hydroxytetradecanoyl-CoA), EC 4.2.1.17, 4.2.1.74
   (S)-3-Hydroxytetradecanoyl-CoA <-> H2O + Trans-Tetradec-2-enoyl-CoA  (cytosol)
   Genes: k141_22_239
   Rhea 31171, 31172; KEGG R04740; MetaNetX MNXR97891

9. 3-cis-2-trans-enoyl-CoA isomerase, EC 5.3.3.8
   Octadecenoyl-CoA (n-C18:1CoA) <-> Trans-Octadec-2-enoyl-CoA  (cytosol)
   Genes: k141_22_239
   MetaNetX MNXR96942

10. 3-hydroxyacyl-CoA dehydratase (3-hydroxyoctadecanoyl-CoA), EC 4.2.1.134, 4.2.1.17
   (S)-3-Hydroxyoctadecanoyl-CoA <-> H2O + Trans-Octadec-2-enoyl-CoA  (cytosol)
   Genes: k141_22_239
   MetaNetX MNXR97893

11. 3-hydroxyacyl-CoA dehydrogenase (3-hydroxyacyl-CoA dehydrogenase (3-oxovaleryl-CoA))
   3-Ocopentanoyl-CoA + H+ + NADH <-> 3-Hydroxypentoyl-CoA + NAD+  (cytosol)
   Genes: k141_22_239
   MetaNetX MNXR100745

12. 3-hydroxyacyl-CoA dehydratase (3-hydroxypentanoyl-CoA)
   3-Hydroxypentoyl-CoA <-> H2O + Pent-2-enoyl-CoA  (cytosol)
   Genes: k141_22_239
   MetaNetX MNXR105198

13. 3-hydroxyacyl-CoA dehydratase (3-hydroxybutanoyl-CoA), EC 4.2.1.150, 4.2.1.17, 4.2.1.55
   (S)-3-Hydroxybutanoyl-CoA <-> Crotonoyl-CoA + H2O  (cytosol)
   Genes: k141_22_239
   Rhea 26558, 26559; KEGG R03026; MetaNetX MNXR97883

14. 3-hydroxyacyl-CoA dehydratase (3-hydroxyhexanoyl-CoA), EC 4.2.1.17, 4.2.1.74
   (S)-3-Hydroxyhexanoyl-CoA <-> H2O + Trans-Hex-2-enoyl-CoA  (cytosol)
   Genes: k141_22_239
   Rhea 30547, 30548; KEGG R04749; MetaNetX MNXR97886

15. 3-hydroxyacyl-CoA dehydratase (3-hydroxyoctanoyl-CoA), EC 4.2.1.17, 4.2.1.74
   (S)-3-Hydroxyoctanoyl-CoA <-> H2O + Trans-Oct-2-enoyl-CoA  (cytosol)
   Genes: k141_22_239
   Rhea 31199, 31200; KEGG R04746; MetaNetX MNXR97888

16. 3-hydroxyacyl-CoA dehydratase (3-hydroxydecanoyl-CoA), EC 4.2.1.17, 4.2.1.74
   (S)-3-Hydroxydecanoyl-CoA <-> Trans-Dec-2-enoyl-CoA + H2O  (cytosol)
   Genes: k141_22_239
   Rhea 31191, 31192; KEGG R04744; MetaNetX MNXR97889

17. 3-hydroxyacyl-CoA dehydratase (3-hydroxydodecanoyl-CoA), EC 4.2.1.17, 4.2.1.74
   (S)-3-Hydroxydodecanoyl-CoA <-> Trans-Dodec-2-enoyl-CoA + H2O  (cytosol)
   Genes: k141_22_239
   Rhea 31075, 31076; KEGG R04170; MetaNetX MNXR97890

18. 3-hydroxyacyl-CoA dehydrogenase (acetoacetyl-CoA), EC 1.1.1.35
   Acetoacetyl-CoA + H+ + NADH <-> (S)-3-Hydroxybutanoyl-CoA + NAD+  (cytosol)
   Genes: k141_22_239
   Rhea 30799, 30800; KEGG R01975; MetaNetX MNXR100541

19. 3-hydroxyacyl-CoA dehydrogenase (acetoacetyl-CoA), EC 1.1.1.35
   (S)-3-Hydroxybutanoyl-CoA + NAD+ -> Acetoacetyl-CoA + H+ + NADH  (cytosol)
   Genes: k141_22_239
   Rhea 30799, 30800; KEGG R01975; MetaNetX MNXR100541

20. 3-hydroxyacyl-CoA dehydrogenase (3-oxohexanoyl-CoA), EC 1.1.1.211, 1.1.1.35
   3-Oxohexanoyl-CoA + H+ + NADH <-> (S)-3-Hydroxyhexanoyl-CoA + NAD+  (cytosol)
   Genes: k141_22_239
   Rhea 31143, 31144; KEGG R04748; MetaNetX MNXR100543

21. 3-hydroxyacyl-CoA dehydrogenase (3-oxohexanoyl-CoA), EC 1.1.1.211, 1.1.1.35
   (S)-3-Hydroxyhexanoyl-CoA + NAD+ -> 3-Oxohexanoyl-CoA + H+ + NADH  (cytosol)
   Genes: k141_22_239
   Rhea 31143, 31144; KEGG R04748; MetaNetX MNXR100543

22. 3-hydroxyacyl-CoA dehydrogenase (3-oxooctanoyl-CoA), EC 1.1.1.211, 1.1.1.35
   3-Oxooctanoyl-CoA + H+ + NADH <-> (S)-3-Hydroxyoctanoyl-CoA + NAD+  (cytosol)
   Genes: k141_22_239
   Rhea 31195, 31196; KEGG R04745; MetaNetX MNXR100544

23. 3-hydroxyacyl-CoA dehydrogenase (3-oxooctanoyl-CoA), EC 1.1.1.211, 1.1.1.35
   (S)-3-Hydroxyoctanoyl-CoA + NAD+ -> 3-Oxooctanoyl-CoA + H+ + NADH  (cytosol)
   Genes: k141_22_239
   Rhea 31195, 31196; KEGG R04745; MetaNetX MNXR100544

24. 3-hydroxyacyl-CoA dehydrogenase (3-oxodecanoyl-CoA), EC 1.1.1.211, 1.1.1.35
   3-Oxodecanoyl-CoA + H+ + NADH <-> (S)-3-Hydroxydecanoyl-CoA + NAD+  (cytosol)
   Genes: k141_22_239
   Rhea 31187, 31188; KEGG R04743; MetaNetX MNXR100545

25. 3-hydroxyacyl-CoA dehydrogenase (3-oxodecanoyl-CoA), EC 1.1.1.211, 1.1.1.35
   (S)-3-Hydroxydecanoyl-CoA + NAD+ -> 3-Oxodecanoyl-CoA + H+ + NADH  (cytosol)
   Genes: k141_22_239
   Rhea 31187, 31188; KEGG R04743; MetaNetX MNXR100545

26. 3-hydroxyacyl-CoA dehydrogenase (3-oxododecanoyl-CoA), EC 1.1.1.211, 1.1.1.35
   3-Oxododecanoyl-CoA + H+ + NADH <-> (S)-3-Hydroxydodecanoyl-CoA + NAD+  (cytosol)
   Genes: k141_22_239
   Rhea 31179, 31180; KEGG R04741; MetaNetX MNXR100546

27. 3-hydroxyacyl-CoA dehydrogenase (3-oxododecanoyl-CoA), EC 1.1.1.211, 1.1.1.35
   (S)-3-Hydroxydodecanoyl-CoA + NAD+ -> 3-Oxododecanoyl-CoA + H+ + NADH  (cytosol)
   Genes: k141_22_239
   Rhea 31179, 31180; KEGG R04741; MetaNetX MNXR100546

28. 3-hydroxyacyl-CoA dehydrogenase (3-oxotetradecanoyl-CoA), EC 1.1.1.211, 1.1.1.35
   3-Oxotetradecanoyl-CoA + H+ + NADH <-> (S)-3-Hydroxytetradecanoyl-CoA + NAD+  (cytosol)
   Genes: k141_22_239
   Rhea 31167, 31168; KEGG R04739; MetaNetX MNXR100547

29. 3-hydroxyacyl-CoA dehydrogenase (3-oxotetradecanoyl-CoA), EC 1.1.1.211, 1.1.1.35
   (S)-3-Hydroxytetradecanoyl-CoA + NAD+ -> 3-Oxotetradecanoyl-CoA + H+ + NADH  (cytosol)
   Genes: k141_22_239
   Rhea 31167, 31168; KEGG R04739; MetaNetX MNXR100547

30. 3-hydroxyacyl-CoA dehydrogenase (3-oxohexadecanoyl-CoA), EC 1.1.1.211, 1.1.1.35
   3-Oxohexadecanoyl-CoA + H+ + NADH <-> (S)-3-Hydroxyhexadecanoyl-CoA + NAD+  (cytosol)
   Genes: k141_22_239
   Rhea 31159, 31160; KEGG R04737; MetaNetX MNXR100548

31. 3-hydroxyacyl-CoA dehydrogenase (3-oxohexadecanoyl-CoA), EC 1.1.1.211, 1.1.1.35
   (S)-3-Hydroxyhexadecanoyl-CoA + NAD+ -> 3-Oxohexadecanoyl-CoA + H+ + NADH  (cytosol)
   Genes: k141_22_239
   Rhea 31159, 31160; KEGG R04737; MetaNetX MNXR100548

32. 3-hydroxyacyl-CoA dehydrogenase (3-oxooctadecanoyl-CoA), peroxisomal, EC 1.1.1.35
   3-Oxooctadecanoyl-CoA + H+ + NADH <-> (S)-3-Hydroxyoctadecanoyl-CoA + NAD+  (cytosol)
   Genes: k141_22_239
   MetaNetX MNXR100549

33. 3-hydroxyacyl-CoA dehydrogenase (3-oxooctadecanoyl-CoA), EC 1.1.1.35
   (S)-3-Hydroxyoctadecanoyl-CoA + NAD+ -> 3-Oxooctadecanoyl-CoA + H+ + NADH  (cytosol)
   Genes: k141_22_239
   MetaNetX MNXR100549

Subsystem: Membrane Lipid Metabolism